One subsystem of 820.5511 (emmamglass/PATHGENN), a genome-scale metabolic model of Bacteroides uniformis: 17 reactions and 30 genes.
The model file names no subsystems; reactions are grouped by the subsystem or pathway that their identifiers have in BiGG, VMH, KEGG or MetaCyc, so a group may be only a fragment of its pathway.
Identifiers like rti:DC20_11865 are KEGG genes, often of other species, which seem to stand in for this genome's matching genes.

1. D-Glucono-1,5-lactone lactonohydrolase, EC 3.1.1.17
   H2O + Gluconolactone <-> GLCN + H+  (cytosol)
   Genes: rti:DC20_11865 or psl:Psta_4204 or pet:PEIBARAKI_4231 or add:HUW48_06260

2. Ribokinase, EC 2.7.1.15
   D-Ribose + ATP <-> ribose-5-phosphate + ADP + H+  (cytosol)
   Genes: phei:NCTC12003_01174 or bis:DXK01_018945 or blf:BLIF_1546 or bhan:CGC63_08845 or mbj:KQ51_01759 or mcub:MCBB_0481

3. 5-phosphoribose isomerase, EC 5.3.1.6
   ribose-5-phosphate <-> D-Ribulose5-phosphate  (cytosol)
   Genes: pcay:FRD00_24375 or bun:Bun01g_21730 or bun:Bun01g_27140

4. Erythrose-4-Phosphate Epimerase, EC 5.1.3.1
   D-Ribulose5-phosphate <-> D-Xylulose5-phosphate  (cytosol)
   Genes: bun:Bun01g_00600

5. Transketolase, EC 2.2.1.1
   D-Xylulose5-phosphate + alpha-D-Ribose 5-phosphate <-> Glyceraldehyde3-phosphate + Sedoheptulose7-phosphate  (cytosol)
   Genes: bun:Bun01g_21740 or bhf:C3V43_10800 or bhf:C3V43_10795

6. D-Fructose 6-phosphate:D-glyceraldehyde-3-phosphate glycolaldehyde transferase, EC 2.2.1.1
   D-Xylulose5-phosphate + D-Erythrose4-phosphate <-> Glyceraldehyde3-phosphate + 6-O-phosphonato-beta-D-fructofuranose  (cytosol)
   Genes: bun:Bun01g_21740 or bhf:C3V43_10800 or bhf:C3V43_10795

7. Transaldolase, EC 2.2.1.2
   Glyceraldehyde3-phosphate + Sedoheptulose7-phosphate <-> D-fructose-6-phosphate + D-Erythrose4-phosphate  (cytosol)
   Genes: bun:Bun01g_19510

8. 2-Deoxy-D-Ribose-5-Phosphate Acetaldehyde-Lyase (D-Glyceraldehyde-3-Phosphate-Forming), EC 4.1.2.4
   deoxyribose-5-phosphate <-> Acetaldehyde + Glyceraldehyde3-phosphate  (cytosol)
   Genes: bun:Bun01g_08750

9. 2-Dehydro-3-Deoxy-D-Gluconate-6-Phosphate D-Glyceraldehyde-3-Phosphate-Lyase, EC 4.1.2.-, 4.1.2.14
   2-Keto-3-deoxy-6-phosphogluconate <-> Pyruvate + Glyceraldehyde3-phosphate  (cytosol)
   Genes: bun:Bun01g_29660

10. Phosphogluconate Dehydrogenase (Decarboxylating), EC 1.1.1.351, 1.1.1.44
   NADP + 6-Phospho-D-gluconate <-> NADPH + CO2 + D-Ribulose5-phosphate  (cytosol)
   Genes: bun:Bun01g_23390

11. 5-phosphoribose pyrophosphorylase, EC 2.7.6.1
   ATP + ribose-5-phosphate <-> AMP + H+ + PRPP  (cytosol)
   Genes: bhl:Bache_2439 or eha:Ethha_0193

12. Deoxyribokinase, EC 2.7.1.15
   deoxyribose-5-phosphate + ADP + H+ <-> Thyminose + ATP  (cytosol)
   Genes: phei:NCTC12003_01174 or bis:DXK01_018945 or blf:BLIF_1546 or bhan:CGC63_08845 or mbj:KQ51_01759 or mcub:MCBB_0481

13. ATP:2-dehydro-3-deoxy-D-gluconate 6-phosphotransferase, EC 2.7.1.45
   ATP + 2-keto-3-deoxygluconate <-> 2-Dehydro-3-deoxy-D-galactonate 6-phosphate + ADP + H+  (cytosol)
   Genes: bun:Bun01g_29680

14. 6-phosphoglucose dehydrogenase, EC 1.1.1.49
   NADP + beta-D-Glucose 6-phosphate <-> NADPH + H+ + 6-phospho-D-glucono-1-5-lactone  (cytosol)
   Genes: bun:Bun01g_23400

15. 6-Phosphogluconolactonase, EC 3.1.1.31
   6-phospho-D-glucono-1-5-lactone + H2O <-> 6-Phospho-D-gluconate + H+  (cytosol)
   Genes: bun:Bun01g_36050 or bun:Bun01g_23410

16. Phosphoglucomutase, EC 5.4.2.2, 5.4.2.7
   Ribose 1-phosphate <-> alpha-D-Ribose 5-phosphate  (cytosol)
   Genes: salx:SALLE_v1c03860 or bun:Bun01g_30420

17. ATP:(R)-glycerate 2-phosphotransferase, EC 2.7.1.-, 2.7.1.165, 2.7.1.31
   ATP + Glycerate <-> ADP + H+ + 2-Phospho-D-glycerate  (cytosol)
   Genes: bun:Bun01g_23760

Genes: rti:DC20_11865, psl:Psta_4204, pet:PEIBARAKI_4231, add:HUW48_06260, bun:Bun01g_00600, bun:Bun01g_36050, bun:Bun01g_23410, phei:NCTC12003_01174, bis:DXK01_018945, blf:BLIF_1546, bhan:CGC63_08845, mbj:KQ51_01759, mcub:MCBB_0481, bun:Bun01g_21740, bhf:C3V43_10800, bhf:C3V43_10795, pcay:FRD00_24375, bun:Bun01g_21730, bun:Bun01g_27140, bhl:Bache_2439, eha:Ethha_0193, bun:Bun01g_29680, bun:Bun01g_23400, bun:Bun01g_19510, salx:SALLE_v1c03860, bun:Bun01g_30420, bun:Bun01g_23760, bun:Bun01g_23390, bun:Bun01g_08750, bun:Bun01g_29660

Subsystem: Pentose phosphate pathway